2024856.0 (lanl/friendlyNets): Fructose and mannose metabolism
Organism: Roseibacillus sp.
9 reactions and 6 genes.
The model file names no subsystems; reactions are grouped by the subsystem or pathway that their identifiers have in BiGG, VMH, KEGG or MetaCyc, so a group may be only a fragment of its pathway.

1. ATP:L-rhamnulose 1-phosphotransferase, EC 2.7.1.5
   L-Rhamnulose + ATP => L-Rhamnulose 1-phosphate + ADP + H+  (cytosol)
   Genes: MCH2064925.1

2. D-Fructose 1-phosphate D-glyceraldehyde-3-phosphate-lyase, EC 4.1.2.13
   D-fructose-1-phosphate <=> D-Glyceraldehyde + Glycerone-phosphate  (cytosol)
   Genes: MCH2064420.1

3. GDP-L-fucose:NADP+ 4-oxidoreductase (3,5-epimerizing), EC 1.1.1.271
   GDP-L-fucose + NADP <=> NADPH + H+ + GDP-4-dehydro-D-rhamnose  (cytosol)
   Genes: MCH2062839.1

4. D-Mannose 6-phosphate 1,6-phosphomutase, EC 5.4.2.8
   D-mannose-6-phosphate <=> D-Mannose1-phosphate  (cytosol)
   Genes: MCH2064782.1

5. GTP:alpha-D-mannose-1-phosphate guanylyltransferase, EC 2.7.7.13
   D-Mannose1-phosphate + GTP => PPi + GDP-mannose  (cytosol)
   Genes: MCH2063836.1

6. GDP-mannose 4,6-hydro-lyase (GDP-4-dehydro-6-deoxy-D-mannose-forming), EC 4.2.1.47
   GDP-mannose => H2O + GDP-4-dehydro-D-rhamnose  (cytosol)
   Genes: MCH2062838.1

7. GDP:D-mannose-1-phosphate guanylyltransferase, EC 2.7.7.22
   GDP + D-Mannose1-phosphate => Phosphate + GDP-mannose  (cytosol)
   Genes: MCH2063836.1

8. D-mannose-6-phosphate aldose-ketose-isomerase, EC 5.3.1.8
   D-mannose-6-phosphate => 6-O-phosphonato-beta-D-fructofuranose  (cytosol)

9. D-Mannitol-1-phosphate:NAD+ 5-oxidoreductase, EC 1.1.1.140
   NAD + D-mannitol-1-phosphate => NADH + H+ + 6-O-phosphonato-beta-D-fructofuranose  (cytosol)

Genes: MCH2062838.1, MCH2063836.1, MCH2064925.1, MCH2064420.1, MCH2062839.1, MCH2064782.1